Pathway: Tryptophan metabolism - Shigella flexneri 2457T (serotype 2a)
KEGG pathway sfx00380
Organism: Shigella flexneri 2457T (serotype 2a) (Prokaryotes > Bacteria > Enterobacteria > Shigella)
The steps and any description are KEGG's general ones. This genome's genes are matched to them by orthology.
Class: Metabolism > Amino acid metabolism

## Reactions
  L-Tryptophan => Indole. L-Tryptophan + H2O <=> Indole + Pyruvate + Ammonia (R00673, EC 4.1.99.1). Catalysed by tryptophanase: tnaA (S4017).
  3-Hydroxyanthranilate => Cinnavalininate. 2 3-Hydroxyanthranilate + 4 Oxygen <=> Cinnavalininate + 2 Superoxide + 2 Hydrogen peroxide + 2 H+ (R02670, EC 1.11.1.21, 1.11.1.6). Catalysed by catalase: katE (S1613); catalase-peroxidase: katG (S3727).
  2-Oxoadipate => Glutaryl-CoA. 2-Oxoadipate + CoA + NAD+ <=> Glutaryl-CoA + CO2 + NADH + H+ (R01933, EC 1.2.1.-). Catalysed by dihydrolipoyl dehydrogenase: lpdA (S0115); 2-oxoglutarate dehydrogenase E2 component (dihydrolipoamide succinyltransferase): sucB (S0583).
  Crotonoyl-CoA => (S)-3-Hydroxybutanoyl-CoA. (S)-3-Hydroxybutanoyl-CoA <=> Crotonoyl-CoA + H2O (R03026, EC 4.2.1.17). Catalysed by 3-hydroxyacyl-CoA dehydrogenase / enoyl-CoA hydratase / 3-hydroxybutyryl-CoA epimerase: S2554; 3-hydroxyacyl-CoA dehydrogenase / enoyl-CoA hydratase / 3-hydroxybutyryl-CoA epimerase / enoyl-CoA isomerase: fadB (S3830).
  (S)-3-Hydroxybutanoyl-CoA => Acetoacetyl-CoA. (S)-3-Hydroxybutanoyl-CoA + NAD+ <=> Acetoacetyl-CoA + NADH + H+ (R01975, EC 1.1.1.35). Catalysed by 3-hydroxyacyl-CoA dehydrogenase / enoyl-CoA hydratase / 3-hydroxybutyryl-CoA epimerase: S2554; 3-hydroxyacyl-CoA dehydrogenase / enoyl-CoA hydratase / 3-hydroxybutyryl-CoA epimerase / enoyl-CoA isomerase: fadB.
  Acetoacetyl-CoA => Acetyl-CoA. 2 Acetyl-CoA <=> CoA + Acetoacetyl-CoA (R00238, EC 2.3.1.9). Catalysed by acetyl-CoA C-acetyltransferase: yqeF (S3052).
